Fluorobenzoate degradation in Mycobacterium tuberculosis (strain F11)
Subsystem of Path2Models BMID000000140933, a genome-scale metabolic model of Mycobacterium tuberculosis (strain F11). It holds 2 reactions and 2 genes.
The model assigns no subsystems; reactions are grouped by the KEGG pathway of their KEGG reaction, so a group may be only a fragment of its pathway. Arrows are two-way because the pipeline did not curate directions.

- H2O + 4-Fluoromuconolactone <=> 2 H(+) + maleylacetate + fluoride in the intracellular. 4-fluoromuconolactone lactonohydrolase (EC 3.1.1.45), encoded by TBFG_12091 or TBFG_12778.
- H2O + 5-Fluoromuconolactone <=> 2 H(+) + maleylacetate + fluoride in the intracellular. 5-fluoromuconolactone lactonohydrolase (EC 3.1.1.45), encoded by TBFG_12091 or TBFG_12778.

Genes: TBFG_12091, TBFG_12778